Pathway: Metabolic pathways - Kroppenstedtia pulmonis (part 4 of 4)
KEGG pathway kpul01100
Organism: Kroppenstedtia pulmonis (Prokaryotes > Bacteria > Bacilli > Kroppenstedtia)
Derived from the reference map by orthology, which does not show that the pathway is active here.
Only part of this genome's gene assignments is listed here.

[Further reactions]
  2-Oxobutanoate <=> 2-(alpha-Hydroxypropyl)thiamine diphosphate. 2-Oxobutanoate + Thiamin diphosphate <=> 2-(alpha-Hydroxypropyl)thiamine diphosphate + CO2 (R10996, EC 1.2.4.4). Catalysed by 2-oxoisovalerate dehydrogenase E1 component subunit alpha: pdhA, GXN76_06975; 2-oxoisovalerate dehydrogenase E1 component subunit beta: GXN76_03235, GXN76_06980.
  2-(alpha-Hydroxypropyl)thiamine diphosphate <=> Enzyme N6-(S-propyldihydrolipoyl)lysine. 2-(alpha-Hydroxypropyl)thiamine diphosphate + Enzyme N6-(lipoyl)lysine <=> Enzyme N6-(S-propyldihydrolipoyl)lysine + Thiamin diphosphate (R10997, EC 1.2.4.4). Catalysed by 2-oxoisovalerate dehydrogenase E1 component subunit alpha: pdhA, GXN76_06975; 2-oxoisovalerate dehydrogenase E1 component subunit beta: GXN76_03235, GXN76_06980.
  (S)-3-Methyl-2-oxopentanoic acid <=> [Dihydrolipoyllysine-residue (2-methylpropanoyl)transferase] S-(2-methylbutanoyl)dihydrolipoyllysine. (S)-3-Methyl-2-oxopentanoic acid + Enzyme N6-(lipoyl)lysine <=> [Dihydrolipoyllysine-residue (2-methylpropanoyl)transferase] S-(2-methylbutanoyl)dihydrolipoyllysine + CO2 (R04225, EC 1.2.4.4). Catalysed by 2-oxoisovalerate dehydrogenase E1 component subunit alpha: pdhA, GXN76_06975; 2-oxoisovalerate dehydrogenase E1 component subunit beta: GXN76_03235, GXN76_06980.
  (S)-2-Methylbutanoyl-CoA <=> [Dihydrolipoyllysine-residue (2-methylpropanoyl)transferase] S-(2-methylbutanoyl)dihydrolipoyllysine. (S)-2-Methylbutanoyl-CoA + Enzyme N6-(dihydrolipoyl)lysine <=> CoA + [Dihydrolipoyllysine-residue (2-methylpropanoyl)transferase] S-(2-methylbutanoyl)dihydrolipoyllysine (R03174, EC 2.3.1.168). Catalysed by 2-oxoisovalerate dehydrogenase E2 component (dihydrolipoyl transacylase): GXN76_03240, GXN76_06985.
  D-Fructose <=> D-Fructose 6-phosphate. ATP + D-Fructose <=> ADP + D-Fructose 6-phosphate (R00760, EC 2.7.1.4). Catalysed by fructokinase: GXN76_01535.
  D-Fructose 1-phosphate <=> Glycerone phosphate. D-Fructose 1-phosphate <=> Glycerone phosphate + D-Glyceraldehyde (R02568, EC 4.1.2.13). Catalysed by fructose-bisphosphate aldolase, class II: fba.
  beta-D-Glucose <=> beta-D-Glucose 6-phosphate. ATP + beta-D-Glucose <=> ADP + beta-D-Glucose 6-phosphate (R01600, EC 2.7.1.2). Catalysed by glucokinase: GXN76_01210.
  alpha-D-Glucose 6-phosphate <=> alpha-D-Glucose. Protein N(pi)-phospho-L-histidine + D-Glucose <=> Protein histidine + alpha-D-Glucose 6-phosphate (R02738, EC 2.7.1.199). Catalysed by sugar PTS system EIIA component: GXN76_01840; glucose PTS system EIICBA or EIICB component: GXN76_04655.
  CMP <=> Cytidine. ATP + Cytidine <=> ADP + CMP (R00513, EC 2.7.1.48). Catalysed by uridine kinase: udk (GXN76_02880).
  CMP <=> Cytidine. UTP + Cytidine <=> UDP + CMP (R00516). Catalysed by uridine kinase: udk.
  CMP <=> Cytidine. GTP + Cytidine <=> GDP + CMP (R00517, EC 2.7.1.48). Catalysed by uridine kinase: udk.
  CMP <=> Cytidine. dATP + Cytidine <=> dADP + CMP (R01548). Catalysed by uridine kinase: udk.
  CMP <=> Cytidine. dGTP + Cytidine <=> dGDP + CMP (R02091). Catalysed by uridine kinase: udk.
  CMP <=> Cytidine. dCTP + Cytidine <=> dCDP + CMP (R02371). Catalysed by uridine kinase: udk.
  CMP <=> Cytidine. dUTP + Cytidine <=> dUDP + CMP (R02372). Catalysed by uridine kinase: udk.
  L-Lysine <=> (3S)-3,6-Diaminohexanoate (R00461, EC 5.4.3.2). Catalysed by lysine 2,3-aminomutase: blsG (GXN76_09095), ablA (GXN76_15765).
  (3S)-3,6-Diaminohexanoate <=> (3S,5S)-3,5-Diaminohexanoate (R03275, EC 5.4.3.3). Catalysed by beta-lysine 5,6-aminomutase beta subunit: GXN76_15745.
  (3S,5S)-3,5-Diaminohexanoate <=> (S)-5-Amino-3-oxohexanoic acid. (3S,5S)-3,5-Diaminohexanoate + H2O + NAD+ <=> (S)-5-Amino-3-oxohexanoic acid + Ammonia + NADH + H+ (R03349, EC 1.4.1.11). Catalysed by L-erythro-3,5-diaminohexanoate dehydrogenase: GXN76_15770.
  L-3-Aminobutyryl-CoA <=> Crotonoyl-CoA. L-3-Aminobutyryl-CoA <=> Crotonoyl-CoA + Ammonia (R03030, EC 4.3.1.14). Catalysed by 3-aminobutyryl-CoA ammonia-lyase: GXN76_15670.
  D-Lysine <=> 6-Amino-2-oxohexanoate. D-Lysine + 2-Oxo acid <=> 6-Amino-2-oxohexanoate + D-Amino acid (R02851, EC 2.6.1.21). Catalysed by D-alanine transaminase: dat.
  D-Lysine <=> (2R,5S)-2,5-Diaminohexanoate (R02852, EC 5.4.3.3). Catalysed by beta-lysine 5,6-aminomutase beta subunit: GXN76_15745.
  L-Serine <=> Dehydroalanine. L-Serine <=> Dehydroalanine + H2O (R00590, EC 4.3.1.17). Catalysed by L-serine dehydratase: sdaAA, GXN76_13005.
  L-Serine <=> 5,10-Methylenetetrahydromethanopterin. L-Serine + 5,6,7,8-Tetrahydromethanopterin <=> 5,10-Methylenetetrahydromethanopterin + Glycine + H2O (R09099, EC 2.1.2.1). Catalysed by glycine hydroxymethyltransferase: GXN76_15545.
  Chitin <=> N-Acetyl-D-glucosamine. Chitin + H2O <=> N-Acetyl-D-glucosamine + Chitin (R01206, EC 3.2.1.14). Catalysed by chitinase: GXN76_06525.
  Chitin <=> Chitobiose. Chitin + H2O <=> Chitobiose + Chitin (R02334, EC 3.2.1.14). Catalysed by chitinase: GXN76_06525.
  Chitobiose <=> N-Acetyl-D-glucosamine. Chitobiose + H2O <=> 2 N-Acetyl-D-glucosamine (R00022, EC 3.2.1.52). Catalysed by beta-N-acetylhexosaminidase: nagZ (GXN76_12655).
  Uroporphyrinogen I <=> Coproporphyrinogen I. Uroporphyrinogen I <=> Coproporphyrinogen I + 4 CO2 (R04972, EC 4.1.1.37). Catalysed by uroporphyrinogen decarboxylase: hemE.
  Heme <=> Heme O. Heme + H2O + trans,trans-Farnesyl diphosphate <=> Heme O + Diphosphate (R07411, EC 2.5.1.141). Catalysed by heme o synthase: cyoE (GXN76_02375), cyoE (GXN76_02415).
  Heme O <=> Heme A. Heme O + H2O + 2 Acceptor <=> Heme A + 2 Reduced acceptor (R07412, EC 1.17.99.9). Catalysed by heme a synthase: GXN76_07160.
  Hydroxyproline <=> L-1-Pyrroline-3-hydroxy-5-carboxylate. Hydroxyproline + NAD+ <=> L-1-Pyrroline-3-hydroxy-5-carboxylate + NADH + H+ (R03291, EC 1.5.1.2). Catalysed by pyrroline-5-carboxylate reductase: proC.
  Hydroxyproline <=> L-1-Pyrroline-3-hydroxy-5-carboxylate. Hydroxyproline + NADP+ <=> L-1-Pyrroline-3-hydroxy-5-carboxylate + NADPH + H+ (R03293, EC 1.5.1.2). Catalysed by pyrroline-5-carboxylate reductase: proC.
  UMP <=> Uracil. UMP + Diphosphate <=> Uracil + 5-Phospho-alpha-D-ribose 1-diphosphate (R00966, EC 2.4.2.9). Catalysed by uracil phosphoribosyltransferase: upp (GXN76_15535); pyrimidine operon attenuation protein / uracil phosphoribosyltransferase: pyrR (GXN76_09845).
  UMP <=> Uridine. UTP + Uridine <=> UDP + UMP (R00967). Catalysed by uridine kinase: udk.
  UMP <=> Uridine. GTP + Uridine <=> GDP + UMP (R00968, EC 2.7.1.48). Catalysed by uridine kinase: udk.
  UMP <=> Uridine. ITP + Uridine <=> IDP + UMP (R00970). Catalysed by uridine kinase: udk.
  UMP <=> Uridine. dGTP + Uridine <=> dGDP + UMP (R01880). Catalysed by uridine kinase: udk.
  UMP <=> Uridine. dTTP + Uridine <=> dTDP + UMP (R02097). Catalysed by uridine kinase: udk.
  UMP <=> Uridine. dCTP + Uridine <=> dCDP + UMP (R02327). Catalysed by uridine kinase: udk.
  UMP <=> Uridine. dUTP + Uridine <=> dUDP + UMP (R02332). Catalysed by uridine kinase: udk.
  Thiamin diphosphate <=> Thiamin monophosphate. Thiamin diphosphate + H2O <=> Thiamin monophosphate + Orthophosphate (R00615, EC 3.6.1.-). Catalysed by ribosome biogenesis GTPase / thiamine phosphate phosphatase: rsgA.
  Menaquinone <=> Menaquinol. Menaquinone + H+ + NADH <=> Menaquinol + NAD+ (R02964, EC 1.6.5.2). Catalysed by NAD(P)H dehydrogenase (quinone): wrbA (GXN76_00280), wrbA (GXN76_01990).
  2-Polyprenyl-6-methoxy-1,4-benzoquinone <=> 2-Polyprenyl-3-methyl-6-methoxy-1,4-benzoquinone. 2-Polyprenyl-6-methoxy-1,4-benzoquinone + S-Adenosyl-L-methionine <=> 2-Polyprenyl-3-methyl-6-methoxy-1,4-benzoquinone + S-Adenosyl-L-homocysteine (R08774). Catalysed by demethylmenaquinone methyltransferase / 2-methoxy-6-polyprenyl-1,4-benzoquinol methylase: GXN76_01495, GXN76_07445.
  Links Ubiquinol and Ubiquinone. 2 Ubiquinol + Oxygen + 4 H+ <=> 2 Ubiquinone + 2 H2O + 4 H+ (R11325, EC 7.1.1.7). Catalysed by cytochrome bd ubiquinol oxidase subunit I: GXN76_01335, GXN76_10365.
  UDP-N-acetylmuramoyl-L-alanyl-gamma-D-glutamyl-meso-2,6-diaminopimelate <=> UDP-N-acetylmuramoyl-L-alanyl-D-glutamyl-6-carboxy-L-lysyl-D-alanyl-D-alanine. ATP + UDP-N-acetylmuramoyl-L-alanyl-gamma-D-glutamyl-meso-2,6-diaminopimelate + D-Alanyl-D-alanine <=> ADP + Orthophosphate + UDP-N-acetylmuramoyl-L-alanyl-D-glutamyl-6-carboxy-L-lysyl-D-alanyl-D-alanine (R04617, EC 6.3.2.10). Catalysed by UDP-N-acetylmuramoyl-tripeptide--D-alanyl-D-alanine ligase: GXN76_08080, GXN76_08210.
  UDP-N-acetylmuramoyl-L-alanyl-D-glutamyl-6-carboxy-L-lysyl-D-alanyl-D-alanine <=> Undecaprenyl-diphospho-N-acetylmuramoyl-L-alanyl-D-glutamyl-meso-2,6-diaminopimeloyl-D-alanyl-D-alanine. UDP-N-acetylmuramoyl-L-alanyl-D-glutamyl-6-carboxy-L-lysyl-D-alanyl-D-alanine + di-trans,poly-cis-Undecaprenyl phosphate <=> UMP + Undecaprenyl-diphospho-N-acetylmuramoyl-L-alanyl-D-glutamyl-meso-2,6-diaminopimeloyl-D-alanyl-D-alanine (R05630, EC 2.7.8.13). Catalysed by phospho-N-acetylmuramoyl-pentapeptide-transferase: GXN76_09985.
  Undecaprenyl-diphospho-N-acetylmuramoyl-L-alanyl-D-glutamyl-meso-2,6-diaminopimeloyl-D-alanyl-D-alanine <=> Undecaprenyl-diphospho-N-acetylmuramoyl-(N-acetylglucosamine)-L-alanyl-D-glutamyl-meso-2,6-diaminopimeloyl-D-alanyl-D-alanine. Undecaprenyl-diphospho-N-acetylmuramoyl-L-alanyl-D-glutamyl-meso-2,6-diaminopimeloyl-D-alanyl-D-alanine + UDP-N-acetyl-alpha-D-glucosamine <=> Undecaprenyl-diphospho-N-acetylmuramoyl-(N-acetylglucosamine)-L-alanyl-D-glutamyl-meso-2,6-diaminopimeloyl-D-alanyl-D-alanine + UDP (R05032, EC 2.4.1.227). Catalysed by UDP-N-acetylglucosamine--N-acetylmuramyl-(pentapeptide) pyrophosphoryl-undecaprenol N-acetylglucosamine transferase: murG (GXN76_09970).
  alpha,alpha'-Trehalose 6-phosphate <=> D-Glucose. H2O + alpha,alpha'-Trehalose 6-phosphate <=> D-Glucose + D-Glucose 6-phosphate (R00837, EC 3.2.1.93). Catalysed by trehalose-6-phosphate hydrolase: treC (GXN76_04660).
  D-Glucuronolactone <=> D-Glucarate. D-Glucuronolactone + NAD+ + 2 H2O <=> D-Glucarate + NADH + H+ (R02957, EC 1.2.1.3). Catalysed by aldehyde dehydrogenase (NAD+): GXN76_06180.
  O-Succinyl-L-homoserine <=> 2-Oxobutanoate. O-Succinyl-L-homoserine + H2O <=> 2-Oxobutanoate + Succinate + Ammonia (R00999, EC 2.5.1.48). Catalysed by cystathionine gamma-synthase: GXN76_11215, GXN76_11635.
  O-Succinyl-L-homoserine <=> L-Homocysteine. O-Succinyl-L-homoserine + Hydrogen sulfide <=> L-Homocysteine + Succinate (R01288, EC 2.5.1.48). Catalysed by cystathionine gamma-synthase: GXN76_11215, GXN76_11635.
  Indole-3-acetaldehyde <=> Indole-3-acetate. Indole-3-acetaldehyde + NAD+ + H2O <=> Indole-3-acetate + NADH + H+ (R02678, EC 1.2.1.3). Catalysed by aldehyde dehydrogenase (NAD+): GXN76_06180.
  (Indol-3-yl)acetamide <=> Indole-3-acetate. (Indol-3-yl)acetamide + H2O <=> Indole-3-acetate + Ammonia (R03096, EC 3.5.1.4). Catalysed by amidase: GXN76_05040.
  L-Formylkynurenine <=> Formylanthranilate. L-Formylkynurenine + H2O <=> Formylanthranilate + L-Alanine (R03936, EC 3.7.1.3). Catalysed by kynureninase: kynU.
  Formylanthranilate <=> Anthranilate. Formylanthranilate + H2O <=> Formate + Anthranilate (R00988, EC 3.5.1.9). Catalysed by arylformamidase: kynB.
  Anthranilate <=> L-Kynurenine. L-Kynurenine + H2O <=> Anthranilate + L-Alanine (R00987, EC 3.7.1.3). Catalysed by kynureninase: kynU.
  3-Hydroxyanthranilate <=> Cinnavalininate. 2 3-Hydroxyanthranilate + 4 Oxygen <=> Cinnavalininate + 2 Superoxide + 2 Hydrogen peroxide + 2 H+ (R02670, EC 1.11.1.6). Catalysed by catalase: GXN76_04505.
  dGDP <=> dGTP. dGTP + Pyruvate <=> dGDP + Phosphoenolpyruvate (R01858, EC 2.7.1.40). Catalysed by pyruvate kinase: pyk.
  dGDP <=> dGMP. ATP + dGMP <=> ADP + dGDP (R02090, EC 2.7.4.8). Catalysed by guanylate kinase: gmk.
  Links Enzyme N6-(lipoyl)lysine + 4-Methyl-2-oxopentanoate and [Dihydrolipoyllysine-residue (2-methylpropanoyl)transferase] S-(3-methylbutanoyl)dihydrolipoyllysine. 4-Methyl-2-oxopentanoate + Enzyme N6-(lipoyl)lysine <=> [Dihydrolipoyllysine-residue (2-methylpropanoyl)transferase] S-(3-methylbutanoyl)dihydrolipoyllysine + CO2 (R01702, EC 1.2.4.4). Catalysed by 2-oxoisovalerate dehydrogenase E1 component subunit alpha: pdhA, GXN76_06975; 2-oxoisovalerate dehydrogenase E1 component subunit beta: GXN76_03235, GXN76_06980.
  L-Alanine <=> Pyruvate. L-Alanine + NAD+ + H2O <=> Pyruvate + Ammonia + NADH + H+ (R00396, EC 1.4.1.1). Catalysed by alanine dehydrogenase: ald (GXN76_07075).
  L-Alanine <=> D-Alanine (R00401, EC 5.1.1.1). Catalysed by alanine racemase: alr (GXN76_13990).
  Formate <=> CO2. Formate + NAD+ <=> H+ + CO2 + NADH (R00519, EC 1.17.1.9). Catalysed by formate dehydrogenase major subunit: fdhF (GXN76_13020).
  4-Guanidinobutanamide <=> 4-Guanidinobutanoate. 4-Guanidinobutanamide + H2O <=> 4-Guanidinobutanoate + Ammonia (R03180, EC 3.5.1.4). Catalysed by amidase: GXN76_05040.
  D-Arginine <=> 5-Guanidino-2-oxopentanoate. D-Arginine + 2-Oxo acid <=> 5-Guanidino-2-oxopentanoate + D-Amino acid (R02924, EC 2.6.1.21). Catalysed by D-alanine transaminase: dat.
  Indole <=> L-Tryptophan. L-Serine + Indole <=> L-Tryptophan + H2O (R00674, EC 4.2.1.20). Catalysed by tryptophan synthase alpha chain: GXN76_07515; tryptophan synthase beta chain: trpB.
  Pyridoxamine phosphate <=> Pyridoxamine. ATP + Pyridoxamine <=> ADP + Pyridoxamine phosphate (R02493, EC 2.7.1.35). Catalysed by pyridoxine kinase: pdxK, thiD.
  O-Phospho-L-serine <=> L-Cysteine. O-Phospho-L-serine + Hydrogen sulfide <=> L-Cysteine + Orthophosphate (R07274, EC 2.5.1.47). Catalysed by cysteine synthase: cysK.
  Thiamine <=> 5-(2-Hydroxyethyl)-4-methylthiazole + 4-Amino-5-hydroxymethyl-2-methylpyrimidine. Thiamine + H2O <=> 4-Amino-5-hydroxymethyl-2-methylpyrimidine + 5-(2-Hydroxyethyl)-4-methylthiazole + H+ (R02133, EC 3.5.99.2). Catalysed by thiaminase (transcriptional activator TenA): tenA (GXN76_06390).
  4-Amino-5-aminomethyl-2-methylpyrimidine <=> 4-Amino-5-hydroxymethyl-2-methylpyrimidine. 4-Amino-5-aminomethyl-2-methylpyrimidine + H2O <=> 4-Amino-5-hydroxymethyl-2-methylpyrimidine + Ammonia (R09993, EC 3.5.99.2). Catalysed by thiaminase (transcriptional activator TenA): tenA.
  Thymidine <=> dTMP. ATP + Thymidine <=> ADP + dTMP (R01567, EC 2.7.1.21). Catalysed by thymidine kinase: GXN76_15610.
  3-Hydroxypimeloyl-CoA <=> 3-Oxopimeloyl-CoA. 3-Hydroxypimeloyl-CoA + NAD+ <=> 3-Oxopimeloyl-CoA + NADH + H+ (R05305, EC 1.1.1.35). Catalysed by 3-hydroxyacyl-CoA dehydrogenase: GXN76_02145.
  HCO3- <=> CO2. HCO3- + H+ <=> CO2 + H2O (R10092, EC 4.2.1.1). Catalysed by carbonic anhydrase: GXN76_01575.
  Reduced FMN <=> FMN. Reduced FMN + NADP+ <=> FMN + NADPH + H+ (R05706, EC 1.5.1.38). Catalysed by FMN reductase: ssuE.
  5-Oxoproline <=> L-Glutamate. ATP + 5-Oxoproline + 2 H2O <=> ADP + Orthophosphate + L-Glutamate (R00251, EC 3.5.2.9). Catalysed by 5-oxoprolinase (ATP-hydrolysing) subunit A: GXN76_13740.
  D-Tagatose 6-phosphate <=> D-Tagatose 1,6-bisphosphate. D-Tagatose 6-phosphate + ATP <=> D-Tagatose 1,6-bisphosphate + ADP (R03236, EC 2.7.1.11). Catalysed by 6-phosphofructokinase 1: pfkA.
  D-Tagatose 6-phosphate <=> D-Tagatose 1,6-bisphosphate. CTP + D-Tagatose 6-phosphate <=> CDP + D-Tagatose 1,6-bisphosphate (R03237, EC 2.7.1.11). Catalysed by 6-phosphofructokinase 1: pfkA.
  D-Tagatose 6-phosphate <=> D-Tagatose 1,6-bisphosphate. UTP + D-Tagatose 6-phosphate <=> UDP + D-Tagatose 1,6-bisphosphate (R03238, EC 2.7.1.11). Catalysed by 6-phosphofructokinase 1: pfkA.
  D-Tagatose 6-phosphate <=> D-Tagatose 1,6-bisphosphate. ITP + D-Tagatose 6-phosphate <=> IDP + D-Tagatose 1,6-bisphosphate (R03239, EC 2.7.1.11). Catalysed by 6-phosphofructokinase 1: pfkA.
  4-Aminobutyraldehyde <=> 4-Aminobutanoate. 4-Aminobutyraldehyde + NADP+ + H2O <=> 4-Aminobutanoate + NADPH + H+ (R01986, EC 1.2.1.3). Catalysed by aldehyde dehydrogenase (NAD+): GXN76_06180.
  4-Aminobutyraldehyde <=> 4-Aminobutanoate. 4-Aminobutyraldehyde + NAD+ + H2O <=> 4-Aminobutanoate + NADH + H+ (R02549, EC 1.2.1.3). Catalysed by aldehyde dehydrogenase (NAD+): GXN76_06180.
  5-Hydroxy-N-formylkynurenine <=> 5-Hydroxykynurenine. 5-Hydroxy-N-formylkynurenine + H2O <=> 5-Hydroxykynurenine + Formate (R04911, EC 3.5.1.9). Catalysed by arylformamidase: kynB.
  L-Glutamate 5-semialdehyde <=> L-Glutamate. L-Glutamate 5-semialdehyde + NAD+ + H2O <=> L-Glutamate + NADH + H+ (R00245, EC 1.2.1.88). Catalysed by 1-pyrroline-5-carboxylate dehydrogenase: pruA.
  sn-Glycerol 3-phosphate <=> Glycerol. ATP + Glycerol <=> ADP + sn-Glycerol 3-phosphate (R00847, EC 2.7.1.30). Catalysed by glycerol kinase: glpK (GXN76_09515).
  1,2-Diacyl-sn-glycerol <=> Phosphatidate. ATP + 1,2-Diacyl-sn-glycerol <=> ADP + Phosphatidate (R02240, EC 2.7.1.107). Catalysed by diacylglycerol kinase (ATP): GXN76_01750, GXN76_02220.
  N-Acetyl-D-glucosamine 6-phosphate <=> D-Glucosamine 6-phosphate. N-Acetyl-D-glucosamine 6-phosphate + H2O <=> D-Glucosamine 6-phosphate + Acetate (R02059, EC 3.5.1.25). Catalysed by N-acetylglucosamine-6-phosphate deacetylase: nagA (GXN76_10860).
  N-Acetyl-D-glucosamine 6-phosphate <=> N-Acetylmuramic acid 6-phosphate. (R)-Lactate + N-Acetyl-D-glucosamine 6-phosphate <=> N-Acetylmuramic acid 6-phosphate + H2O (R08555, EC 4.2.1.126). Catalysed by N-acetylmuramic acid 6-phosphate etherase: murQ (GXN76_14095).
  CDP-diacylglycerol <=> Phosphatidylglycerophosphate. CDP-diacylglycerol + sn-Glycerol 3-phosphate <=> CMP + Phosphatidylglycerophosphate (R01801, EC 2.7.8.5). Catalysed by CDP-diacylglycerol---glycerol-3-phosphate 3-phosphatidyltransferase: pgsA (GXN76_08600).
  Cardiolipin <=> Phosphatidylglycerol. 2 Phosphatidylglycerol <=> Cardiolipin + Glycerol (R07390, EC 2.7.8.-). Catalysed by cardiolipin synthase A/B: cls (GXN76_14295).
  D-Glucose 6-phosphate <=> D-Glucose. ATP + D-Glucose <=> ADP + D-Glucose 6-phosphate (R00299, EC 2.7.1.2). Catalysed by glucokinase: GXN76_01210.
  D-Glucose 6-phosphate <=> D-Fructose 6-phosphate (R00771, EC 5.3.1.9). Catalysed by glucose-6-phosphate isomerase: GXN76_09535.
  D-Ornithine <=> 5-Amino-2-oxopentanoic acid. D-Ornithine + 2-Oxo acid <=> 5-Amino-2-oxopentanoic acid + D-Amino acid (R02459, EC 2.6.1.21). Catalysed by D-alanine transaminase: dat.
  L-Fuculose 1-phosphate <=> Glycerone phosphate. L-Fuculose 1-phosphate <=> Glycerone phosphate + (S)-Lactaldehyde (R02262, EC 4.1.2.17). Catalysed by L-fuculose-phosphate aldolase: GXN76_11535.
  L-Asparagine <=> L-Aspartate. ATP + L-Aspartate + L-Glutamine + H2O <=> AMP + Diphosphate + L-Asparagine + L-Glutamate (R00578, EC 6.3.5.4). Catalysed by asparagine synthase (glutamine-hydrolysing): asnB (GXN76_00145).
  ITP <=> IDP. ATP + IDP <=> ADP + ITP (R00722, EC 2.7.4.6). Catalysed by nucleoside-diphosphate kinase: ndk.
  D-Ribose <=> D-Ribose 5-phosphate. ATP + D-Ribose <=> ADP + D-Ribose 5-phosphate (R01051, EC 2.7.1.15). Catalysed by ribokinase: rbsK (GXN76_04585).
  (R)-S-Lactoylglutathione <=> (R)-Lactate. (R)-S-Lactoylglutathione + H2O <=> Glutathione + (R)-Lactate (R01736, EC 3.1.2.6). Catalysed by hydroxyacylglutathione hydrolase: GXN76_10155.
  O-Acetyl-L-homoserine <=> L-Homocysteine. O-Acetyl-L-homoserine + Thiosulfate + Thioredoxin + H+ <=> L-Homocysteine + Sulfite + Thioredoxin disulfide + Acetate (R02026). Catalysed by cystathionine gamma-synthase: GXN76_11215, GXN76_11635.
  Imidazole-4-acetaldehyde <=> Imidazole-4-acetate. Imidazole-4-acetaldehyde + NAD+ + H2O <=> Imidazole-4-acetate + NADH + H+ (R04065, EC 1.2.1.3). Catalysed by aldehyde dehydrogenase (NAD+): GXN76_06180.
  (S)-Lactaldehyde <=> Methylglyoxal. (S)-Lactaldehyde + NADP+ <=> Methylglyoxal + NADPH + H+ (R02260, EC 1.1.1.283). Catalysed by methylglyoxal/glyoxal reductase: GXN76_04390.
  Nicotinamide D-ribonucleotide <=> NAD+. ATP + Nicotinamide D-ribonucleotide <=> Diphosphate + NAD+ (R00137, EC 2.7.7.18). Catalysed by nicotinate-nucleotide adenylyltransferase: GXN76_11290.
  Deoxyuridine <=> dUMP. ATP + Deoxyuridine <=> ADP + dUMP (R02099, EC 2.7.1.21). Catalysed by thymidine kinase: GXN76_15610.
  beta-D-Fructose 6-phosphate <=> alpha-D-Glucose 6-phosphate. alpha-D-Glucose 6-phosphate <=> beta-D-Fructose 6-phosphate (R02740, EC 5.3.1.9). Catalysed by glucose-6-phosphate isomerase: GXN76_09535.
  2-Deoxy-D-ribose 5-phosphate <=> D-Glyceraldehyde 3-phosphate. 2-Deoxy-D-ribose 5-phosphate <=> D-Glyceraldehyde 3-phosphate + Acetaldehyde (R01066, EC 4.1.2.4). Catalysed by deoxyribose-phosphate aldolase: deoC (GXN76_11050).
  2-Deoxy-D-ribose 5-phosphate <=> Deoxyribose. 2-Deoxy-D-ribose 5-phosphate + ADP <=> Deoxyribose + ATP (R02750, EC 2.7.1.15). Catalysed by ribokinase: rbsK.
  3-Oxoacyl-[acyl-carrier protein] <=> (3R)-3-Hydroxyacyl-[acyl-carrier protein]. (3R)-3-Hydroxyacyl-[acyl-carrier protein] + NADP+ <=> 3-Oxoacyl-[acyl-carrier protein] + NADPH + H+ (R02767, EC 1.1.1.100). Catalysed by 3-oxoacyl-[acyl-carrier protein] reductase: GXN76_08360, fabG, GXN76_12420.
  (3R)-3-Hydroxyacyl-[acyl-carrier protein] <=> trans-2,3-Dehydroacyl-[acyl-carrier protein]. (3R)-3-Hydroxyacyl-[acyl-carrier protein] <=> trans-2,3-Dehydroacyl-[acyl-carrier protein] + H2O (R10208, EC 4.2.1.59). Catalysed by 3-hydroxyacyl-[acyl-carrier-protein] dehydratase: fabZ.
  UDP-N-acetylmuramoyl-L-alanine <=> UDP-N-acetylmuramoyl-L-alanyl-D-glutamate. ATP + UDP-N-acetylmuramoyl-L-alanine + D-Glutamate <=> ADP + Orthophosphate + UDP-N-acetylmuramoyl-L-alanyl-D-glutamate (R02783, EC 6.3.2.9). Catalysed by UDP-N-acetylmuramoylalanine--D-glutamate ligase: GXN76_09980.
  UDP-N-acetylmuramoyl-L-alanyl-gamma-D-glutamyl-L-lysine <=> UDPMurNAc(oyl-L-Ala-D-gamma-Glu-L-Lys-D-Ala-D-Ala). ATP + UDP-N-acetylmuramoyl-L-alanyl-gamma-D-glutamyl-L-lysine + D-Alanyl-D-alanine <=> ADP + Orthophosphate + UDPMurNAc(oyl-L-Ala-D-gamma-Glu-L-Lys-D-Ala-D-Ala) (R04573, EC 6.3.2.10). Catalysed by UDP-N-acetylmuramoyl-tripeptide--D-alanyl-D-alanine ligase: GXN76_08080, GXN76_08210.
  UDPMurNAc(oyl-L-Ala-D-gamma-Glu-L-Lys-D-Ala-D-Ala) <=> MurAc(oyl-L-Ala-D-gamma-Glu-L-Lys-D-Ala-D-Ala)-diphospho-undecaprenol. UDPMurNAc(oyl-L-Ala-D-gamma-Glu-L-Lys-D-Ala-D-Ala) + di-trans,poly-cis-Undecaprenyl phosphate <=> UMP + MurAc(oyl-L-Ala-D-gamma-Glu-L-Lys-D-Ala-D-Ala)-diphospho-undecaprenol (R05629, EC 2.7.8.13). Catalysed by phospho-N-acetylmuramoyl-pentapeptide-transferase: GXN76_09985.
  MurAc(oyl-L-Ala-D-gamma-Glu-L-Lys-D-Ala-D-Ala)-diphospho-undecaprenol <=> Undecaprenyl-diphospho-N-acetylmuramoyl-(N-acetylglucosamine)-L-alanyl-gamma-D-glutamyl-L-lysyl-D-alanyl-D-alanine. MurAc(oyl-L-Ala-D-gamma-Glu-L-Lys-D-Ala-D-Ala)-diphospho-undecaprenol + UDP-N-acetyl-alpha-D-glucosamine <=> Undecaprenyl-diphospho-N-acetylmuramoyl-(N-acetylglucosamine)-L-alanyl-gamma-D-glutamyl-L-lysyl-D-alanyl-D-alanine + UDP (R05662, EC 2.4.1.227). Catalysed by UDP-N-acetylglucosamine--N-acetylmuramyl-(pentapeptide) pyrophosphoryl-undecaprenol N-acetylglucosamine transferase: murG.
  UDP-N-acetylmuramoyl-L-alanine <=> UDP-N-acetylmuramate. ATP + UDP-N-acetylmuramate + L-Alanine <=> ADP + Orthophosphate + UDP-N-acetylmuramoyl-L-alanine (R03193, EC 6.3.2.8). Catalysed by UDP-N-acetylmuramate--alanine ligase: GXN76_06095.
  O-Acetyl-L-homoserine <=> L-Cystathionine. O-Acetyl-L-homoserine + L-Cysteine <=> L-Cystathionine + Acetate (R03217, EC 2.5.1.48). Catalysed by cystathionine gamma-synthase: GXN76_11215, GXN76_11635.
  4-Trimethylammoniobutanal <=> 4-Trimethylammoniobutanoate. 4-Trimethylammoniobutanal + NAD+ + H2O <=> 4-Trimethylammoniobutanoate + NADH + H+ (R03283, EC 1.2.1.3). Catalysed by aldehyde dehydrogenase (NAD+): GXN76_06180.
  Carbamate <=> Carbamoyl phosphate. ATP + Carbamate <=> ADP + Carbamoyl phosphate (R01395, EC 6.3.5.5). Catalysed by carbamoyl-phosphate synthase large subunit: carB; carbamoyl-phosphate synthase small subunit: GXN76_15170.
  D-Allose 6-phosphate <=> D-Allulose 6-phosphate (R09030, EC 5.3.1.6). Catalysed by ribose 5-phosphate isomerase B: rpiB.
  L-Selenocysteine <=> L-Alanine + Hydrogen selenide. L-Selenocysteine + Reduced acceptor <=> Hydrogen selenide + L-Alanine + Acceptor (R03599, EC 4.4.1.16). Catalysed by cysteine desulfurase / selenocysteine lyase: GXN76_03320.
  Hydrogen selenide <=> Selenophosphoric acid. ATP + Hydrogen selenide + H2O <=> AMP + Selenophosphoric acid + Orthophosphate (R03595, EC 2.7.9.3). Catalysed by selenide, water dikinase: selD (GXN76_10570).
  Selenophosphoric acid <=> L-Selenocysteinyl-tRNA(Sec). L-Seryl-tRNA(Sec) + Selenophosphoric acid <=> L-Selenocysteinyl-tRNA(Sec) + Orthophosphate (R08219, EC 2.9.1.1). Catalysed by L-seryl-tRNA(Ser) seleniumtransferase: GXN76_10600.
  Phylloquinone <=> Phylloquinol. Phylloquinone + NADH + H+ <=> Phylloquinol + NAD+ (R03816, EC 1.6.5.2). Catalysed by NAD(P)H dehydrogenase (quinone): wrbA.
  Glutaminyl-tRNA <=> L-Glutamyl-tRNA(Gln). Glutaminyl-tRNA + L-Glutamate + Orthophosphate + ADP <=> L-Glutamyl-tRNA(Gln) + L-Glutamine + ATP + H2O (R03905, EC 6.3.5.7). Catalysed by aspartyl-tRNA(Asn)/glutamyl-tRNA(Gln) amidotransferase subunit A: gatA (GXN76_02195); aspartyl-tRNA(Asn)/glutamyl-tRNA(Gln) amidotransferase subunit B: gatB (GXN76_02200); aspartyl-tRNA(Asn)/glutamyl-tRNA(Gln) amidotransferase subunit C: gatC (GXN76_02190).
  L-Glutamyl-tRNA(Gln) <=> L-Glutamate. ATP + L-Glutamate + tRNA(Gln) <=> AMP + Diphosphate + L-Glutamyl-tRNA(Gln) (R03651, EC 6.1.1.24). Catalysed by nondiscriminating glutamyl-tRNA synthetase: GXN76_14975.
  2-Methylbut-2-enoyl-CoA <=> (S)-2-Methylbutanoyl-CoA. (S)-2-Methylbutanoyl-CoA + Acceptor <=> 2-Methylbut-2-enoyl-CoA + Reduced acceptor (R03172, EC 1.3.8.1, 1.3.8.5). Catalysed by butyryl-CoA dehydrogenase: GXN76_15705; short-chain 2-methylacyl-CoA dehydrogenase: GXN76_04315.
  4-Hydroxyphenylethanol <=> 4-Hydroxyphenylacetaldehyde. 4-Hydroxyphenylethanol + NAD+ <=> 4-Hydroxyphenylacetaldehyde + NADH + H+ (R04304, EC 1.1.1.90). Catalysed by aryl-alcohol dehydrogenase: GXN76_05615.
  5-Hydroxyindoleacetaldehyde <=> 5-Hydroxyindoleacetate. 5-Hydroxyindoleacetaldehyde + NAD+ + H2O <=> 5-Hydroxyindoleacetate + H+ + NADH (R04903, EC 1.2.1.3). Catalysed by aldehyde dehydrogenase (NAD+): GXN76_06180.
  L-Selenocysteine <=> L-Selenocystathionine. O-Phosphorylhomoserine + L-Selenocysteine <=> L-Selenocystathionine + Orthophosphate (R04944, EC 2.5.1.48). Catalysed by cystathionine gamma-synthase: GXN76_11215, GXN76_11635.
  L-Selenocystathionine <=> Selenohomocysteine. L-Selenocystathionine + H2O <=> Selenohomocysteine + Ammonia + Pyruvate (R04941, EC 4.4.1.13). Catalysed by cysteine-S-conjugate beta-lyase: GXN76_11210.
  Selenohomocysteine <=> L-Selenomethionine. Selenohomocysteine + 5-Methyltetrahydropteroyltri-L-glutamate <=> L-Selenomethionine + Tetrahydropteroyltri-L-glutamate (R09365, EC 2.1.1.13). Catalysed by 5-methyltetrahydrofolate--homocysteine methyltransferase: metH.
  L-Selenomethionine <=> Selenomethionyl-tRNA(Met). ATP + L-Selenomethionine + tRNA(Met) <=> AMP + Diphosphate + Selenomethionyl-tRNA(Met) (R04773, EC 6.1.1.10). Catalysed by methionyl-tRNA synthetase: metG (GXN76_00405).
  L-Selenocysteine <=> L-Selenocystathionine. O-Succinyl-L-homoserine + L-Selenocysteine <=> L-Selenocystathionine + Succinate (R04946, EC 2.5.1.48). Catalysed by cystathionine gamma-synthase: GXN76_11215, GXN76_11635.
  trans-3-Chloroacrylic acid <=> trans-3-Chloroallyl aldehyde. trans-3-Chloroallyl aldehyde + H2O <=> trans-3-Chloroacrylic acid + 2 H+ (R05237, EC 1.2.1.3). Catalysed by aldehyde dehydrogenase (NAD+): GXN76_06180.
  cis-3-Chloroacrylic acid <=> cis-3-Chloroallyl aldehyde. cis-3-Chloroallyl aldehyde + H2O <=> cis-3-Chloroacrylic acid + 2 H+ (R05238, EC 1.2.1.3). Catalysed by aldehyde dehydrogenase (NAD+): GXN76_06180.
  Chloroacetic acid <=> Chloroacetaldehyde. Chloroacetaldehyde + NAD+ + H2O <=> Chloroacetic acid + NADH + H+ (R05286, EC 1.2.1.3). Catalysed by aldehyde dehydrogenase (NAD+): GXN76_06180.
  (R)-Lipoate <=> Lipoyl-AMP. ATP + (R)-Lipoate <=> Diphosphate + Lipoyl-AMP (R07770, EC 6.3.1.20). Catalysed by lipoate---protein ligase: GXN76_04765.
  (S)-2-Aminobutanoate <=> 2-Oxobutanoate. (S)-2-Aminobutanoate + 2-Oxoglutarate <=> 2-Oxobutanoate + L-Glutamate (R10991, EC 2.6.1.42). Catalysed by branched-chain amino acid aminotransferase: ilvE.
  (R)-Lipoate <=> Enzyme N6-(lipoyl)lysine. ATP + (R)-Lipoate + [Lipoyl-carrier protein]-L-lysine <=> Protein N6-(lipoyl)lysine + AMP + Diphosphate (R11143, EC 6.3.1.20). Catalysed by lipoate---protein ligase: GXN76_04765.
  Acyl-[acyl-carrier protein] <=> Acyl phosphate. Acyl-[acyl-carrier protein] + Orthophosphate <=> Acyl phosphate + Acyl-carrier protein (R12240, EC 2.3.1.274). Catalysed by phosphate acyltransferase: plsX (GXN76_09305).
  (R)-Lipoate <=> Lipoylprotein. ATP + (R)-Lipoate + Glycine cleavage system H <=> Lipoylprotein + AMP + Diphosphate (R12433, EC 6.3.1.20). Catalysed by lipoate---protein ligase: GXN76_04765.
  Dihydrolipoate <=> Dihydrolipoyl-AMP. ATP + Dihydrolipoate <=> Dihydrolipoyl-AMP + Diphosphate (R12434). Catalysed by lipoate---protein ligase: GXN76_04765.
  Acyl-[acyl-carrier protein] + Malonyl-[acyl-carrier protein] <=> 3-Oxoacyl-[acyl-carrier protein] + CO2 + Acyl-carrier protein (R02768, EC 2.3.1.179). Catalysed by 3-oxoacyl-[acyl-carrier-protein] synthase II: GXN76_01460.

[Other genes on the map]
  atpB (GXN76_15520): F-type H+-transporting ATPase subunit a [K02108]
  atpF (GXN76_15510): F-type H+-transporting ATPase subunit b [K02109]
  atpE (GXN76_15515): F-type H+-transporting ATPase subunit c [K02110]
  atpA (GXN76_15500): F-type H+/Na+-transporting ATPase subunit alpha [K02111; EC 7.1.2.2, 7.2.2.1]
  atpD (GXN76_15490): F-type H+/Na+-transporting ATPase subunit beta [K02112; EC 7.1.2.2, 7.2.2.1]
  GXN76_15485: F0F1 ATP synthase subunit epsilon [K02114]
  ctaD (GXN76_02385): cytochrome c oxidase subunit I [K02274; EC 7.1.1.9]
  ctaD (GXN76_02425): cytochrome c oxidase subunit I [K02274; EC 7.1.1.9]
  coxB (GXN76_02380): cytochrome c oxidase subunit II [K02275; EC 7.1.1.9]
  coxB (GXN76_02420): cytochrome c oxidase subunit II [K02275; EC 7.1.1.9]
  GXN76_02430: cytochrome (ubi)quinol oxidase subunit III [K02276; EC 7.1.1.9]
  nagB (GXN76_10855): glucosamine-6-phosphate deaminase [K02564; EC 3.5.99.6]
  GXN76_11190: penicillin-binding protein [K03693]
  GXN76_07565: c-type cytochrome [K03888; EC 7.1.1.8]
  GXN76_07150: penicillin-binding protein [K04478; EC 2.4.99.28]
  GXN76_07110: D-alanyl-D-alanine carboxypeptidase [K07258; EC 3.4.16.4]
  dacB (GXN76_06515): serine-type D-Ala-D-Ala carboxypeptidase/endopeptidase (penicillin-binding protein 4) [K07259; EC 3.4.16.4, 3.4.21.-]
  dacB (GXN76_10770): serine-type D-Ala-D-Ala carboxypeptidase/endopeptidase (penicillin-binding protein 4) [K07259; EC 3.4.16.4, 3.4.21.-]
  GXN76_11370: M15 family metallopeptidase [K07260; EC 3.4.17.14]
  GXN76_10000: stage V sporulation protein D [K08384]
  crtI (GXN76_05120): diapolycopene oxygenase [K10210; EC 1.14.99.44]
  GXN76_14040: PBP1A family penicillin-binding protein [K12555; EC 2.4.99.28, 3.4.16.4]

[Modules complete in this genome]
  Valine/isoleucine biosynthesis, pyruvate => valine / 2-oxobutanoate => isoleucine (M00019)
  Cysteine biosynthesis, serine => cysteine (M00021)
  Shikimate pathway, phosphoenolpyruvate + erythrose-4P => chorismate (M00022)
  Ornithine biosynthesis, glutamate => ornithine (M00028)
  De novo purine biosynthesis, PRPP + glutamine => IMP (M00048)
  Adenine ribonucleotide biosynthesis, IMP => ADP,ATP (M00049)
  Guanine ribonucleotide biosynthesis, IMP => GDP,GTP (M00050)
  Ectoine biosynthesis, aspartate => ectoine (M00033)
  C1-unit interconversion, prokaryotes (M00140)
  Histidine degradation, histidine => N-formiminoglutamate => glutamate (M00045)
  Citrate cycle, first carbon oxidation, oxaloacetate => 2-oxoglutarate (M00010)
  Citrate cycle, second carbon oxidation, 2-oxoglutarate => oxaloacetate (M00011)
  Glyoxylate cycle (M00012)
  Glycolysis, core module involving three-carbon compounds (M00002)
  Gluconeogenesis, oxaloacetate => fructose-6P (M00003)
  Glycolysis (Embden-Meyerhof pathway), glucose => pyruvate (M00001)
  Menaquinone biosynthesis, chorismate (+ polyprenyl-PP) => menaquinol (M00116)
  Pantothenate biosynthesis, valine/L-aspartate => pantothenate (M00119)
  Pentose phosphate pathway, non-oxidative phase, fructose-6P => ribose-5P (M00007)
  Proline biosynthesis, glutamate => proline (M00015)
  Coenzyme A biosynthesis, pantothenate => CoA (M00120)
  C5 isoprenoid biosynthesis, non-mevalonate pathway (M00096)
  Cytochrome bc1 complex respiratory unit (M00151)
  Cytochrome c oxidase, prokaryotes (M00155)
  Isoleucine biosynthesis, threonine => 2-oxobutanoate => isoleucine (M00570)
  F-type ATPase, prokaryotes and chloroplasts (M00157)
  Leucine biosynthesis, 2-oxoisovalerate => 2-oxoisocaproate (M00432)
  Fatty acid biosynthesis, elongation (M00083)
  CAM (Crassulacean acid metabolism), dark (M00168)
  Phosphatidylcholine (PC) biosynthesis, PE => PC (M00091)
  Phosphatidylethanolamine (PE) biosynthesis, PA => PS => PE (M00093)
  dTDP-L-Rha biosynthesis, Glc-1P => dTDP-L-Rha (M00793)
  Lipoic acid biosynthesis, animals and bacteria, octanoyl-ACP => dihydrolipoyl-H => dihydrolipoyl-E2 (M00883)
  Pyrimidine deoxyribonucleotide biosynthesis, UDP => dTTP (M00938)
  Proline metabolism (M00972)
  Thiamine salvage pathway, HMP/HET => TMP (M00899)
